Metabolic pathways - Alteromonas macleodii English Channel 673 (part 5 of 9)
KEGG pathway amg01100
Organism: Alteromonas macleodii English Channel 673 (Prokaryotes > Bacteria > other Gammaproteobacteria > Alteromonas)
Projected from a reference pathway through KEGG orthologs, so not all of it need apply to this organism.

## Tyrosine degradation, tyrosine => homogentisate (module M00044, partly present)
(2) 3-(4-Hydroxyphenyl)pyruvate <=> Homogentisate. 3-(4-Hydroxyphenyl)pyruvate + Oxygen <=> Homogentisate + CO2 (R02521, EC 1.13.11.27). Catalysed by 4-hydroxyphenylpyruvate dioxygenase: AMEC673_07100.
(3) Homogentisate <=> 4-Maleylacetoacetate. Homogentisate + Oxygen <=> 4-Maleylacetoacetate (R02519, EC 1.13.11.5). Catalysed by homogentisate 1,2-dioxygenase: AMEC673_07105.
(4) 4-Maleylacetoacetate <=> 4-Fumarylacetoacetate (R03181, EC 5.2.1.2). Catalysed by maleylacetoacetate isomerase: AMEC673_05235.
(5) 4-Fumarylacetoacetate <=> Acetoacetate + Fumarate. Acetoacetate + Fumarate <=> 4-Fumarylacetoacetate + H2O (R01364, EC 3.7.1.2). Catalysed by fumarylacetoacetate (FAA) hydrolase: AMEC673_05230.

## Pantothenate biosynthesis, valine/L-aspartate => pantothenate (module M00119, partly present)
(1) L-Valine <=> 3-Methyl-2-oxobutanoic acid. Reaction R01214 (AMEC673_01430), as in step 5 of module M00019.
(2) 3-Methyl-2-oxobutanoic acid <=> 2-Dehydropantoate. 5,10-Methylenetetrahydrofolate + 3-Methyl-2-oxobutanoic acid + H2O <=> Tetrahydrofolate + 2-Dehydropantoate (R01226, EC 2.1.2.11). Catalysed by 3-methyl-2-oxobutanoate hydroxymethyltransferase: panB (AMEC673_17470).
(3) 2-Dehydropantoate <=> (R)-Pantoate. (R)-Pantoate + NADP+ <=> 2-Dehydropantoate + NADPH + H+ (R02472, EC 1.1.1.169). Catalysed by 2-dehydropantoate 2-reductase: AMEC673_05545, AMEC673_06180.
(4) New starting compound: L-Aspartate <=> beta-Alanine. L-Aspartate <=> beta-Alanine + CO2 (R00489, EC 4.1.1.15). Catalysed by glutamate decarboxylase: AMEC673_17480.
(5) (R)-Pantoate + beta-Alanine <=> Pantothenate. ATP + (R)-Pantoate + beta-Alanine <=> AMP + Diphosphate + Pantothenate (R02473, EC 6.3.2.1). Catalysed by pantoate--beta-alanine ligase: AMEC673_17475.

## Pyrimidine deoxyribonucleotide biosynthesis, UDP => dTTP (module M00938, partly present)
(1) UDP <=> dUDP. Reaction R02018 (AMEC673_10445, nrdB), as in step 7 of module M00053.
(2) dUDP <=> dUTP. Reaction R02331 (AMEC673_13155), as in step 8 of module M00053.
(3) dUTP <=> dUMP. Reaction R02100. No gene is listed for this step.
(4) dUMP <=> dTMP. dUMP + 5,10-Methylenetetrahydrofolate <=> Dihydrofolate + dTMP (R02101, EC 2.1.1.45). Catalysed by thymidylate synthase: AMEC673_00380, AMEC673_02720.
(5) dTMP <=> dTDP. ATP + dTMP <=> ADP + dTDP (R02094, EC 2.7.4.9). Catalysed by dTMP kinase: AMEC673_08025.
(6) dTDP <=> dTTP. ATP + dTDP <=> ADP + dTTP (R02093, EC 2.7.4.6). Catalysed by nucleoside-diphosphate kinase: AMEC673_13155.

## NAD biosynthesis, tryptophan => quinolinate => NAD (module M00912, partly present)
(1) L-Tryptophan <=> L-Formylkynurenine. L-Tryptophan + Oxygen <=> L-Formylkynurenine (R00678, EC 1.13.11.11). Catalysed by tryptophan 2,3-dioxygenase: AMEC673_05255.
(2) L-Formylkynurenine <=> L-Kynurenine. Reaction R01959. No gene is listed for this step.
(3) L-Kynurenine <=> 3-Hydroxy-L-kynurenine. Reaction R01960. No gene is listed for this step.
(4) 3-Hydroxy-L-kynurenine <=> 3-Hydroxyanthranilate. 3-Hydroxy-L-kynurenine + H2O <=> 3-Hydroxyanthranilate + L-Alanine (R02668, EC 3.7.1.3). Catalysed by kynureninase: AMEC673_07705.
(5) 3-Hydroxyanthranilate <=> 2-Amino-3-carboxymuconate semialdehyde. Reaction R02665. No gene is listed for this step.
(6) 2-Amino-3-carboxymuconate semialdehyde <=> Quinolinate. Quinolinate + H2O <=> 2-Amino-3-carboxymuconate semialdehyde (R04293). Non-enzymatic.
(7) Quinolinate <=> Nicotinate D-ribonucleotide. Reaction R03348 (AMEC673_14375), as in step 3 of module M00115.
(8) Nicotinate D-ribonucleotide <=> Deamino-NAD+. Reaction R03005 (nadD), as in step 4 of module M00115.
(9) Deamino-NAD+ <=> NAD+. Reaction R00189 (nadE), as in step 5 of module M00115.

## Glucuronate degradation, glucuronate => pyruvate + glyceraldehyde-3P (module M00061, partly present)
(1) D-Glucuronate <=> D-Fructuronate (R01482, EC 5.3.1.12). Catalysed by glucuronate isomerase: AMEC673_11660.
(2) D-Fructuronate <=> D-Mannonate. D-Mannonate + NAD+ <=> D-Fructuronate + NADH + H+ (R02454, EC 1.1.1.57). Catalysed by fructuronate reductase: AMEC673_11665.
(3) D-Mannonate <=> 2-Dehydro-3-deoxy-D-gluconate. Reaction R05606. No gene is listed for this step.
(4) 2-Dehydro-3-deoxy-D-gluconate <=> 2-Dehydro-3-deoxy-6-phospho-D-gluconate. ATP + 2-Dehydro-3-deoxy-D-gluconate <=> ADP + 2-Dehydro-3-deoxy-6-phospho-D-gluconate (R01541, EC 2.7.1.45). Catalysed by 2-dehydro-3-deoxygluconokinase: AMEC673_11675.
(5) 2-Dehydro-3-deoxy-6-phospho-D-gluconate <=> Pyruvate + D-Glyceraldehyde 3-phosphate. Reaction R05605 (AMEC673_11525, AMEC673_11670), as in step 4 of module M00008.

## Purine degradation, xanthine => urea (module M00546, partly present)
(1) Xanthine <=> Urate. Reaction R02103 (AMEC673_13855, AMEC673_13850, AMEC673_07220, AMEC673_07215, AMEC673_13845), as in step 7 of module M00958.
(2) Urate <=> 5-Hydroxyisourate. Reaction R02106 or R09514. No gene is listed for this step.
(3) 5-Hydroxyisourate <=> 5-Hydroxy-2-oxo-4-ureido-2,5-dihydro-1H-imidazole-5-carboxylate. 5-Hydroxyisourate + H2O <=> 5-Hydroxy-2-oxo-4-ureido-2,5-dihydro-1H-imidazole-5-carboxylate (R06601, EC 3.5.2.17). Catalysed by 5-hydroxyisourate hydrolase: AMEC673_07200.
(4) 5-Hydroxy-2-oxo-4-ureido-2,5-dihydro-1H-imidazole-5-carboxylate <=> (S)-Allantoin. 5-Hydroxy-2-oxo-4-ureido-2,5-dihydro-1H-imidazole-5-carboxylate <=> (S)-Allantoin + CO2 (R06604, EC 4.1.1.97). Catalysed by 2-oxo-4-hydroxy-4-carboxy-5-ureidoimidazoline decarboxylase: AMEC673_07205.
(5) (S)-Allantoin <=> Allantoate. (S)-Allantoin + H2O <=> Allantoate (R02425, EC 3.5.2.5). Catalysed by allantoinase: AMEC673_07230.
(6) Allantoate <=> Urea. Reaction R02422. No gene is listed for this step.

## Galacturonate degradation, bacteria, galacturonate => pyruvate + glyceraldehyde-3P (module M00631, partly present)
(1) D-Galacturonate <=> D-Tagaturonate (R01983, EC 5.3.1.12). Catalysed by glucuronate isomerase: AMEC673_11660.
(2) D-Tagaturonate <=> D-Altronate. Reaction R02555. No gene is listed for this step.
(3) D-Altronate <=> 2-Dehydro-3-deoxy-D-gluconate. D-Altronate <=> 2-Dehydro-3-deoxy-D-gluconate + H2O (R01540, EC 4.2.1.7). Catalysed by altronate hydrolase: AMEC673_11655.
(4) 2-Dehydro-3-deoxy-D-gluconate <=> 2-Dehydro-3-deoxy-6-phospho-D-gluconate. Reaction R01541 (AMEC673_11675), as in step 4 of module M00061.
(5) 2-Dehydro-3-deoxy-6-phospho-D-gluconate <=> Pyruvate + D-Glyceraldehyde 3-phosphate. Reaction R05605 (AMEC673_11525, AMEC673_11670), as in step 4 of module M00008.

## Arginine succinyltransferase pathway, arginine => glutamate (module M00879, partly present)
(1) L-Arginine <=> N2-Succinyl-L-arginine. Succinyl-CoA + L-Arginine <=> CoA + N2-Succinyl-L-arginine (R00832, EC 2.3.1.109). Catalysed by arginine N-succinyltransferase: AMEC673_01710.
(2) N2-Succinyl-L-arginine <=> N2-Succinyl-L-ornithine. N2-Succinyl-L-arginine + 2 H2O <=> N2-Succinyl-L-ornithine + CO2 + 2 Ammonia (R04189, EC 3.5.3.23). Catalysed by succinylarginine dihydrolase: AMEC673_07870.
(3) N2-Succinyl-L-ornithine <=> N-Succinyl-L-glutamate 5-semialdehyde. Reaction R04217. No gene is listed for this step.
(4) N-Succinyl-L-glutamate 5-semialdehyde <=> N-Succinyl-L-glutamate. N-Succinyl-L-glutamate 5-semialdehyde + NAD+ + H2O <=> N-Succinyl-L-glutamate + NADH + H+ (R05049, EC 1.2.1.71). Catalysed by succinylglutamic semialdehyde dehydrogenase: AMEC673_01705.
(5) N-Succinyl-L-glutamate <=> L-Glutamate. N-Succinyl-L-glutamate + H2O <=> L-Glutamate + Succinate (R00411, EC 3.5.1.96). Catalysed by succinylglutamate desuccinylase: AMEC673_07045.

## Molybdenum cofactor biosynthesis, GTP => molybdenum cofactor (module M00880, partly present)
(1) GTP <=> (8S)-3',8-Cyclo-7,8-dihydroguanosine 5'-triphosphate. GTP + S-Adenosyl-L-methionine + Reduced acceptor <=> (8S)-3',8-Cyclo-7,8-dihydroguanosine 5'-triphosphate + 5'-Deoxyadenosine + L-Methionine + Acceptor (R09394, EC 4.1.99.22). Catalysed by GTP 3',8-cyclase: moaA (AMEC673_06420).
(2) (8S)-3',8-Cyclo-7,8-dihydroguanosine 5'-triphosphate <=> Precursor Z. (8S)-3',8-Cyclo-7,8-dihydroguanosine 5'-triphosphate + H2O <=> Precursor Z + Diphosphate (R11372, EC 4.6.1.17). Catalysed by cyclic pyranopterin monophosphate synthase: AMEC673_11125.
(3) Precursor Z <=> Molybdopterin. Precursor Z + 2 Thiocarboxy-[sulfur-carrier protein] <=> Molybdopterin + 2 Sulfur-carrier protein (R09395, EC 2.8.1.12). Catalysed by molybdopterin synthase catalytic subunit: AMEC673_11115.
(4) Molybdopterin <=> Adenylated molybdopterin. ATP + Molybdopterin <=> Diphosphate + Adenylated molybdopterin (R09726, EC 2.7.7.75). Catalysed by molybdopterin adenylyltransferase: AMEC673_11130.
(5) Adenylated molybdopterin <=> Molybdoenzyme molybdenum cofactor. Reaction R09735. No gene is listed for this step.

## CMP-Pse5Ac7Ac biosynthesis, UDP-GlcNAc => CMP-Pse5Ac7Ac (module M01007, partly present)
(1) UDP-N-acetyl-alpha-D-glucosamine <=> UDP-2-acetamido-2,6-dideoxy-beta-L-arabino-hexos-4-ulose. UDP-N-acetyl-alpha-D-glucosamine <=> UDP-2-acetamido-2,6-dideoxy-beta-L-arabino-hexos-4-ulose + H2O (R09697, EC 4.2.1.115). Catalysed by UDP-N-acetylglucosamine 4,6-dehydratase: AMEC673_04900.
(2) UDP-2-acetamido-2,6-dideoxy-beta-L-arabino-hexos-4-ulose <=> UDP-4-amino-4,6-dideoxy-N-acetyl-beta-L-altrosamine. Reaction R09825. No gene is listed for this step.
(3) UDP-4-amino-4,6-dideoxy-N-acetyl-beta-L-altrosamine <=> UDP-2,4-bis(acetamido)-2,4,6-trideoxy-beta-L-altropyranose. Reaction R09842. No gene is listed for this step.
(4) UDP-2,4-bis(acetamido)-2,4,6-trideoxy-beta-L-altropyranose <=> 2,4-Bis(acetamido)-2,4,6-trideoxy-beta-L-altropyranose. UDP-2,4-bis(acetamido)-2,4,6-trideoxy-beta-L-altropyranose + H2O <=> 2,4-Bis(acetamido)-2,4,6-trideoxy-beta-L-altropyranose + UDP (R09834, EC 3.6.1.57). Catalysed by UDP-2,4-diacetamido-2,4,6-trideoxy-beta-L-altropyranose hydrolase: AMEC673_04865.
(5) 2,4-Bis(acetamido)-2,4,6-trideoxy-beta-L-altropyranose <=> Pseudaminic acid. 2,4-Bis(acetamido)-2,4,6-trideoxy-beta-L-altropyranose + Phosphoenolpyruvate + H2O <=> Pseudaminic acid + Orthophosphate (R09841, EC 2.5.1.97). Catalysed by pseudaminic acid synthase: AMEC673_04890.
(6) Pseudaminic acid <=> CMP-pseudaminic acid. Pseudaminic acid + CTP <=> CMP-pseudaminic acid + Diphosphate (R09843, EC 2.7.7.81). Catalysed by pseudaminic acid cytidylyltransferase: AMEC673_04860.

## Phenylalanine biosynthesis, chorismate => phenylpyruvate => phenylalanine (module M00024, partly present)
(1) Chorismate <=> Prephenate (R01715, EC 5.4.99.5). Catalysed by chorismate mutase / prephenate dehydratase: AMEC673_06040; chorismate mutase / prephenate dehydrogenase: tyrA (AMEC673_06010).
(2) Prephenate <=> Phenylpyruvate. Prephenate <=> Phenylpyruvate + H2O + CO2 (R01373, EC 4.2.1.51). Catalysed by chorismate mutase / prephenate dehydratase: AMEC673_06040.
(3) Phenylpyruvate <=> L-Phenylalanine. L-Phenylalanine + 2-Oxoglutarate <=> Phenylpyruvate + L-Glutamate (R00694, EC 2.6.1.1, 2.6.1.9). Catalysed by aspartate aminotransferase: AMEC673_10830; histidinol-phosphate aminotransferase: AMEC673_11200, AMEC673_12420, AMEC673_16030.

## GABA (gamma-Aminobutyrate) shunt (module M00027, partly present)
(1) L-Glutamate <=> 4-Aminobutanoate. L-Glutamate <=> 4-Aminobutanoate + CO2 (R00261, EC 4.1.1.15). Catalysed by glutamate decarboxylase: AMEC673_17480.
(2) 4-Aminobutanoate <=> Succinate semialdehyde. Reaction R01648 or R10178. No gene is listed for this step.
(3) Succinate semialdehyde <=> Succinate. Succinate semialdehyde + NAD+ + H2O <=> Succinate + NADH + H+ (R00713, EC 1.2.1.16). Catalysed by succinate-semialdehyde dehydrogenase / glutarate-semialdehyde dehydrogenase: AMEC673_19000. Alternatively: Succinate semialdehyde + NADP+ + H2O <=> Succinate + NADPH + H+ (R00714, EC 1.2.1.16, 1.2.1.79). Catalysed by succinate-semialdehyde dehydrogenase / glutarate-semialdehyde dehydrogenase: AMEC673_19000.

## C1-unit interconversion, prokaryotes (module M00140, partly present)
(1) Tetrahydrofolate <=> 5,10-Methylenetetrahydrofolate. Reaction R00945 (glyA), as in step 6 of module M00532.
(2) 5,10-Methylenetetrahydrofolate <=> 5,10-Methenyltetrahydrofolate. 5,10-Methylenetetrahydrofolate + NADP+ <=> 5,10-Methenyltetrahydrofolate + NADPH (R01220, EC 1.5.1.5). Catalysed by methylenetetrahydrofolate dehydrogenase (NADP+) / methenyltetrahydrofolate cyclohydrolase: AMEC673_13050.
(3) 5,10-Methenyltetrahydrofolate <=> 10-Formyltetrahydrofolate. 5,10-Methenyltetrahydrofolate + H2O <=> 10-Formyltetrahydrofolate + H+ (R01655, EC 3.5.4.9). Catalysed by methylenetetrahydrofolate dehydrogenase (NADP+) / methenyltetrahydrofolate cyclohydrolase: AMEC673_13050.
(4) 10-Formyltetrahydrofolate <=> Tetrahydrofolate. Reaction R00943. No gene is listed for this step.

## Isoleucine biosynthesis, pyruvate => 2-oxobutanoate (module M00535, partly present)
(1) Pyruvate <=> (R)-2-Methylmalate. Reaction R07399. No gene is listed for this step.
(2) (R)-2-Methylmalate <=> 2-Methylmaleate. (R)-2-Methylmalate <=> 2-Methylmaleate + H2O (R03896, EC 4.2.1.35). Catalysed by 3-isopropylmalate/(R)-2-methylmalate dehydratase large subunit: AMEC673_04290; 3-isopropylmalate/(R)-2-methylmalate dehydratase small subunit: leuD.
(3) 2-Methylmaleate <=> D-erythro-3-Methylmalate. 2-Methylmaleate + H2O <=> D-erythro-3-Methylmalate (R03898, EC 4.2.1.35). Catalysed by 3-isopropylmalate/(R)-2-methylmalate dehydratase large subunit: AMEC673_04290; 3-isopropylmalate/(R)-2-methylmalate dehydratase small subunit: leuD.
(4) D-erythro-3-Methylmalate <=> 2-Oxobutanoate. 2-Oxobutanoate + CO2 + NADH + H+ <=> D-erythro-3-Methylmalate + NAD+ (R00994, EC 1.1.1.85). Catalysed by 3-isopropylmalate dehydrogenase: AMEC673_04295.

## Thiamine salvage pathway, HMP/HET => TMP (module M00899, partly present)
(1) 5-(2-Hydroxyethyl)-4-methylthiazole <=> 4-Methyl-5-(2-phosphooxyethyl)thiazole. Reaction R04448. No gene is listed for this step.
(2) New starting compound: 4-Amino-5-hydroxymethyl-2-methylpyrimidine <=> 4-Amino-2-methyl-5-(phosphooxymethyl)pyrimidine. ATP + 4-Amino-5-hydroxymethyl-2-methylpyrimidine <=> ADP + 4-Amino-2-methyl-5-(phosphooxymethyl)pyrimidine (R03471, EC 2.7.1.49). Catalysed by hydroxymethylpyrimidine kinase / phosphomethylpyrimidine kinase / thiamine-phosphate diphosphorylase: AMEC673_00515.
(3) 4-Amino-2-methyl-5-(phosphooxymethyl)pyrimidine <=> 4-Amino-5-hydroxymethyl-2-methylpyrimidine diphosphate. Reaction R04509 (AMEC673_00515), as in step 7 of module M00127.
(4) 4-Amino-5-hydroxymethyl-2-methylpyrimidine diphosphate + 4-Methyl-5-(2-phosphooxyethyl)thiazole <=> Thiamin monophosphate. 4-Amino-5-hydroxymethyl-2-methylpyrimidine diphosphate + 4-Methyl-5-(2-phosphooxyethyl)thiazole <=> Diphosphate + Thiamin monophosphate (R03223, EC 2.5.1.3). Catalysed by hydroxymethylpyrimidine kinase / phosphomethylpyrimidine kinase / thiamine-phosphate diphosphorylase: AMEC673_00515.

## Dimethylsulfoniopropionate (DMSP) degradation, cleavage pathway, DMSP => acetyl-CoA (module M00991, partly present)
(1) S,S-Dimethyl-beta-propiothetin <=> Dimethyl sulfide + 3-Hydroxypropanoate. Reaction R13452. No gene is listed for this step.
(2) 3-Hydroxypropanoate <=> 3-Oxopropanoate (R13457). Catalysed by 3-hydroxypropionate dehydrogenase: AMEC673_06630.
(3) 3-Oxopropanoate <=> Acetyl-CoA. 3-Oxopropanoate + CoA + NAD+ <=> Acetyl-CoA + CO2 + NADH + H+ (R00705, EC 1.2.1.18, 1.2.1.27). Catalysed by malonate-semialdehyde dehydrogenase (acetylating) / methylmalonate-semialdehyde dehydrogenase: AMEC673_15885, AMEC673_16405. Alternatively: 3-Oxopropanoate + CoA + NADP+ <=> Acetyl-CoA + CO2 + NADPH + H+ (R00706, EC 1.2.1.18). Catalysed by malonate-semialdehyde dehydrogenase (acetylating) / methylmalonate-semialdehyde dehydrogenase: AMEC673_15885, AMEC673_16405.

## C10-C20 isoprenoid biosynthesis, bacteria (module M00364, partly present)
(1) Dimethylallyl diphosphate + Isopentenyl diphosphate <=> Geranyl diphosphate. Dimethylallyl diphosphate + Isopentenyl diphosphate <=> Diphosphate + Geranyl diphosphate (R01658, EC 2.5.1.1). Catalysed by farnesyl diphosphate synthase: AMEC673_12705.
(2) Geranyl diphosphate + Isopentenyl diphosphate <=> trans,trans-Farnesyl diphosphate. Geranyl diphosphate + Isopentenyl diphosphate <=> Diphosphate + trans,trans-Farnesyl diphosphate (R02003, EC 2.5.1.10). Catalysed by farnesyl diphosphate synthase: AMEC673_12705.
(3) trans,trans-Farnesyl diphosphate + Isopentenyl diphosphate <=> Geranylgeranyl diphosphate. Reaction R02061. No gene is listed for this step.

## Methionine degradation (module M00035, partly present)
(1) L-Methionine <=> S-Adenosyl-L-methionine. Orthophosphate + Diphosphate + S-Adenosyl-L-methionine <=> ATP + L-Methionine + H2O (R00177, EC 2.5.1.6). Catalysed by S-adenosylmethionine synthetase: AMEC673_03810.
(2) S-Adenosyl-L-methionine <=> S-Adenosyl-L-homocysteine. Reaction R04858. No gene is listed for this step.
(3) S-Adenosyl-L-homocysteine <=> L-Homocysteine. S-Adenosyl-L-homocysteine + H2O <=> Adenosine + L-Homocysteine (R00192, EC 3.13.2.1). Catalysed by adenosylhomocysteinase: AMEC673_15735.
(4) L-Serine + L-Homocysteine <=> L-Cystathionine. Reaction R01290. No gene is listed for this step.

## Acylglycerol degradation (module M00098, partly present)
(1) Triacylglycerol <=> 1,2-Diacyl-sn-glycerol. Triacylglycerol + H2O <=> 1,2-Diacyl-sn-glycerol + Fatty acid (R02250, EC 3.1.1.3). Catalysed by triacylglycerol lipase: AMEC673_17875; TAG lipase / steryl ester hydrolase / phospholipase A2 / LPA acyltransferase: AMEC673_12220.
(2) 1,2-Diacyl-sn-glycerol <=> 1-Acylglycerol. 1,2-Diacyl-sn-glycerol + H2O <=> 1-Acylglycerol + Fatty acid (R02687, EC 3.1.1.3). Catalysed by triacylglycerol lipase: AMEC673_17875; TAG lipase / steryl ester hydrolase / phospholipase A2 / LPA acyltransferase: AMEC673_12220.
(3) 1-Acylglycerol <=> Glycerol. Reaction R01351. No gene is listed for this step.

## Assimilatory nitrate reduction, nitrate => ammonia (module M00531, partly present)
(1) Nitrate <=> Nitrite. Nitrite + Acceptor + H2O <=> Nitrate + Reduced acceptor (R00798, EC 1.7.99.-). Catalysed by assimilatory nitrate reductase catalytic subunit: AMEC673_03010.
(2) Nitrite <=> Ammonia. Ammonia + 3 NAD+ + 2 H2O <=> Nitrite + 3 NADH + 3 H+ (R00787, EC 1.7.1.15). Catalysed by nitrite reductase (NADH) large subunit: AMEC673_03000; nitrite reductase (NADH) small subunit: AMEC673_03005.

## Further reactions
* 3-Hydroxypropionyl-CoA <=> Propenoyl-CoA. 3-Hydroxypropionyl-CoA <=> Propenoyl-CoA + H2O (R03045, EC 4.2.1.17). Catalysed by 3-hydroxyacyl-CoA dehydrogenase / enoyl-CoA hydratase / 3-hydroxybutyryl-CoA epimerase: fadJ; 3-hydroxyacyl-CoA dehydrogenase / enoyl-CoA hydratase / 3-hydroxybutyryl-CoA epimerase / enoyl-CoA isomerase: fadB.
* Propenoyl-CoA <=> Propanoyl-CoA. Propanoyl-CoA + NADP+ <=> Propenoyl-CoA + NADPH + H+ (R00919, EC 1.3.1.-). Catalysed by acrylyl-CoA reductase (NADPH): AMEC673_11915.
* 3-Oxo-OPC8-CoA <=> OPC6-CoA. OPC6-CoA + Acetyl-CoA <=> CoA + 3-Oxo-OPC8-CoA (R07891, EC 2.3.1.16). Catalysed by acetyl-CoA acyltransferase: AMEC673_08090, fadA, fadI.
* 3-Oxo-OPC6-CoA <=> OPC4-CoA. OPC4-CoA + Acetyl-CoA <=> CoA + 3-Oxo-OPC6-CoA (R07895, EC 2.3.1.16). Catalysed by acetyl-CoA acyltransferase: AMEC673_08090, fadA, fadI.
* 3-Oxo-OPC4-CoA <=> (+)-7-Isojasmonic acid CoA. (+)-7-Isojasmonic acid CoA + Acetyl-CoA <=> CoA + 3-Oxo-OPC4-CoA (R07899, EC 2.3.1.16). Catalysed by acetyl-CoA acyltransferase: AMEC673_08090, fadA, fadI.
* 2-Oxoglutarate <=> L-Glutamate. L-Glutamate + NADP+ + H2O <=> 2-Oxoglutarate + Ammonia + NADPH + H+ (R00248, EC 1.4.1.13, 1.4.1.4). Catalysed by glutamate dehydrogenase (NADP+): AMEC673_09025; glutamate synthase (NADPH) large chain: gltB (AMEC673_15095); glutamate synthase (NADPH) small chain: gltD (AMEC673_15100).
* 5'-Methylthioadenosine <=> 5-Methylthio-D-ribose. 5'-Methylthioadenosine + H2O <=> Adenine + 5-Methylthio-D-ribose (R01401, EC 3.2.2.9). Catalysed by adenosylhomocysteine nucleosidase: AMEC673_11560, AMEC673_15120.
* 5'-Methylthioadenosine <=> S-Methyl-5-thio-D-ribose 1-phosphate. 5'-Methylthioadenosine + Orthophosphate <=> Adenine + S-Methyl-5-thio-D-ribose 1-phosphate (R01402, EC 2.4.2.28). Catalysed by purine-nucleoside/S-methyl-5'-thioadenosine phosphorylase / adenosine deaminase: AMEC673_12630.
* trans-Anhydromevalonate 5-phosphate <=> Isopentenyl phosphate. trans-Anhydromevalonate 5-phosphate <=> Isopentenyl phosphate + CO2 (R12895, EC 4.1.1.126). Catalysed by flavin prenyltransferase: AMEC673_00835.
* 5-Oxopentanoate <=> Glutarate. 5-Oxopentanoate + NAD+ + H2O <=> Glutarate + NADH + H+ (R02401, EC 1.2.1.20). Catalysed by succinate-semialdehyde dehydrogenase / glutarate-semialdehyde dehydrogenase: AMEC673_19000.
* L-Lysine <=> D-Lysine (R00460, EC 5.1.1.10). Catalysed by amino-acid racemase: AMEC673_19150.
* Uridine <=> alpha-D-Ribose 1-phosphate. Uridine + Orthophosphate <=> Uracil + alpha-D-Ribose 1-phosphate (R01876, EC 2.4.2.2). Catalysed by purine/pyrimidine-nucleoside phosphorylase: AMEC673_05090.
* Demethylmenaquinol <=> Menaquinol. Demethylmenaquinol + S-Adenosyl-L-methionine <=> Menaquinol + S-Adenosyl-L-homocysteine (R09736, EC 2.1.1.163). Catalysed by demethylmenaquinone methyltransferase / 2-methoxy-6-polyprenyl-1,4-benzoquinol methylase: AMEC673_17155.
* Cob(II)yrinate a,c diamide <=> Adenosyl cobyrinate a,c diamide. 2 ATP + 2 Cob(II)yrinate a,c diamide + [Reduced NADPH---hemoprotein reductase] <=> 2 Triphosphate + 2 Adenosyl cobyrinate a,c diamide + [Oxidized NADPH---hemoprotein reductase] (R12184, EC 2.5.1.17). Catalysed by cob(I)alamin adenosyltransferase: AMEC673_07555.
* Adenosyl cobyrinate hexaamide <=> Adenosyl cobinamide. ATP + Adenosyl cobyrinate hexaamide + (R)-1-Aminopropan-2-ol <=> ADP + Orthophosphate + Adenosyl cobinamide (R07302, EC 6.3.1.10). Catalysed by adenosylcobinamide-phosphate synthase: AMEC673_15125.
* Adenosyl cobyrinate hexaamide <=> Adenosyl cobinamide phosphate. Adenosyl cobyrinate hexaamide + D-1-Aminopropan-2-ol O-phosphate + ATP <=> Adenosyl cobinamide phosphate + ADP + Orthophosphate (R06529, EC 6.3.1.10). Catalysed by adenosylcobinamide-phosphate synthase: AMEC673_15125.
* 5-Carboxy-2-pentenoyl-CoA <=> (3S)-3-Hydroxyadipyl-CoA. 5-Carboxy-2-pentenoyl-CoA + H2O <=> (3S)-3-Hydroxyadipyl-CoA (R06942, EC 4.2.1.17). Catalysed by 3-hydroxyacyl-CoA dehydrogenase / enoyl-CoA hydratase / 3-hydroxybutyryl-CoA epimerase: fadJ; 3-hydroxyacyl-CoA dehydrogenase / enoyl-CoA hydratase / 3-hydroxybutyryl-CoA epimerase / enoyl-CoA isomerase: fadB.
* (3S)-3-Hydroxyadipyl-CoA <=> 3-Oxoadipyl-CoA. (3S)-3-Hydroxyadipyl-CoA + NAD+ <=> 3-Oxoadipyl-CoA + NADH + H+ (R06941, EC 1.1.1.35). Catalysed by 3-hydroxyacyl-CoA dehydrogenase / enoyl-CoA hydratase / 3-hydroxybutyryl-CoA epimerase: fadJ; 3-hydroxyacyl-CoA dehydrogenase / enoyl-CoA hydratase / 3-hydroxybutyryl-CoA epimerase / enoyl-CoA isomerase: fadB.
* 3-Oxoadipyl-CoA <=> Succinyl-CoA. Succinyl-CoA + Acetyl-CoA <=> CoA + 3-Oxoadipyl-CoA (R00829, EC 2.3.1.16). Catalysed by acetyl-CoA acyltransferase: AMEC673_08090, fadA, fadI.
* Coproporphyrin III <=> Fe-coproporphyrin III. Fe-coproporphyrin III + 2 H+ <=> Coproporphyrin III + Fe2+ (R11329, EC 4.99.1.9). Catalysed by protoporphyrin/coproporphyrin ferrochelatase: AMEC673_17910.
* Oxaloacetate <=> L-Aspartate. L-Aspartate + 2-Oxoglutarate <=> Oxaloacetate + L-Glutamate (R00355, EC 2.6.1.1). Catalysed by aspartate aminotransferase: AMEC673_10830.
* Pyruvate <=> L-Alanine. L-Alanine + 2-Oxoglutarate <=> Pyruvate + L-Glutamate (R00258, EC 2.6.1.2). Catalysed by alanine-synthesizing transaminase: AMEC673_11010.
* Anthraniloyl-CoA <=> 2-Methylquinolin-4-ol. Anthraniloyl-CoA + 2 Malonyl-CoA <=> 2-Methylquinolin-4-ol + 3 CO2 + 3 CoA (R12049, EC 2.3.1.-). Catalysed by acyl carrier protein: AMEC673_04885, acpP (AMEC673_08005).
* Indoleglycerol phosphate <=> Indole. Indoleglycerol phosphate <=> Indole + D-Glyceraldehyde 3-phosphate (R02340, EC 4.2.1.20). Catalysed by tryptophan synthase alpha chain: AMEC673_06520; tryptophan synthase beta chain: AMEC673_06525.
* Acetate <=> Acetyl-CoA. ATP + Acetate + CoA <=> AMP + Diphosphate + Acetyl-CoA (R00235, EC 6.2.1.1). Catalysed by acetyl-CoA synthetase: AMEC673_16675.
* 5,10-Methylenetetrahydrofolate <=> 5-Methyltetrahydrofolate. 5-Methyltetrahydrofolate + NAD+ <=> 5,10-Methylenetetrahydrofolate + NADH + H+ (R07168, EC 1.5.1.54). Catalysed by methylenetetrahydrofolate reductase (NADH): AMEC673_17350.
* Thiamin monophosphate <=> Thiamine. Thiamin monophosphate + H2O <=> Thiamine + Orthophosphate (R02135, EC 3.1.3.1, 3.1.3.100). Catalysed by alkaline phosphatase: AMEC673_13345; ribosome biogenesis GTPase / thiamine phosphate phosphatase: AMEC673_02005.
* 2-trans,6-trans-Farnesal <=> Farnesoic acid. 2-trans,6-trans-Farnesal + NAD+ + H2O <=> Farnesoic acid + NADH + H+ (R08146, EC 1.2.1.3). Catalysed by aldehyde dehydrogenase (NAD+): AMEC673_02200.
* Starch <=> Maltodextrin. Starch + n H2O <=> (n+1) Maltodextrin (R11261, EC 3.2.1.68). Catalysed by isoamylase: AMEC673_11500.
* L-Threonine <=> 2-Oxobutanoate. L-Threonine <=> 2-Oxobutanoate + Ammonia (R00996, EC 4.3.1.19). Catalysed by threonine dehydratase: AMEC673_16330, AMEC673_19250.
* (Gal)1 (GlcNAc)2 (S)1 <=> (Gal)1 (GlcNAc)1 (S)1. G13074 + H2O <=> G01391 + N-Acetyl-D-glucosamine (R07809, EC 3.2.1.52). Catalysed by hexosaminidase: AMEC673_14190.
* (Gal)1 (GlcNAc)2 (S)2 <=> (Gal)1 (GlcNAc)1 (S)1. G13073 + H2O <=> G01391 + N-Acetyl-D-glucosamine 6-sulfate (R07810, EC 3.2.1.52). Catalysed by hexosaminidase: AMEC673_14190.
* S-Adenosyl-L-homocysteine <=> S-Ribosyl-L-homocysteine. S-Adenosyl-L-homocysteine + H2O <=> S-Ribosyl-L-homocysteine + Adenine (R00194, EC 3.2.2.9). Catalysed by adenosylhomocysteine nucleosidase: AMEC673_11560, AMEC673_15120.
* L-Tryptophan <=> 7-Chloro-L-tryptophan. L-Tryptophan + FADH2 + Cl- + Oxygen + H+ <=> 7-Chloro-L-tryptophan + FAD + 2 H2O (R09570, EC 1.14.19.9). Catalysed by tryptophan 7-halogenase: AMEC673_02795, AMEC673_09460, AMEC673_18590, AMEC673_19415, AMEC673_19420.
* Ammonia <=> L-Glutamine. ATP + L-Glutamate + Ammonia <=> ADP + Orthophosphate + L-Glutamine (R00253, EC 6.3.1.2). Catalysed by glutamine synthetase: AMEC673_15320.
* (2R)-3-Sulfolactate <=> 3-Sulfopyruvate. (2R)-3-Sulfolactate + NAD+ <=> 3-Sulfopyruvate + NADH + H+ (R07136, EC 1.1.1.37). Catalysed by malate dehydrogenase: AMEC673_16555.
* Sedoheptulose 7-phosphate <=> D-glycero-beta-D-manno-Heptose 7-phosphate (R05645, EC 5.3.1.28). Catalysed by D-sedoheptulose 7-phosphate isomerase: AMEC673_14990.
* Reduced FMN <=> FMN. Reduced FMN + NAD+ <=> FMN + NADH + H+ (R05705, EC 1.5.1.41). Catalysed by NAD(P)H-flavin reductase: fre (AMEC673_17055).
* Acetoacetate <=> (R)-3-Hydroxybutanoate. (R)-3-Hydroxybutanoate + NAD+ <=> Acetoacetate + NADH + H+ (R01361, EC 1.1.1.30). Catalysed by 3-hydroxybutyrate dehydrogenase: AMEC673_06635.
* 1-Dephospho-KDO2-lipid A <=> 1-PEtN-KDO2-lipid A. Phosphatidylethanolamine + 1-Dephospho-KDO2-lipid A <=> Diacylglycerol + 1-PEtN-KDO2-lipid A (R12202, EC 2.7.8.43). Catalysed by lipid A ethanolaminephosphotransferase: AMEC673_03840.
* L-Serine <=> Pyruvate. L-Serine <=> Pyruvate + Ammonia (R00220, EC 4.3.1.17, 4.3.1.19). Catalysed by L-serine dehydratase: AMEC673_09745; threonine dehydratase: AMEC673_16330, AMEC673_19250.
* 3-Aminopropanal <=> beta-Alanine. 3-Aminopropanal + NAD+ + H2O <=> beta-Alanine + NADH + H+ (R00904, EC 1.2.1.3). Catalysed by aldehyde dehydrogenase (NAD+): AMEC673_02200.
* 8-Amino-7-(carboxyamino)nonanoate <=> Dethiobiotin. 8-Amino-7-(carboxyamino)nonanoate + ATP <=> Dethiobiotin + ADP + Orthophosphate (R12934, EC 6.3.3.3). Catalysed by dethiobiotin synthetase: AMEC673_06355.
* Decaprenol phosphate + UDP-N-acetyl-D-glucosamine <=> GlcNAc-pyrophosphoryldecaprenol. UDP-N-acetyl-D-glucosamine + Decaprenol phosphate <=> UMP + GlcNAc-pyrophosphoryldecaprenol (R12075, EC 2.7.8.35). Catalysed by UDP-GlcNAc:undecaprenyl-phosphate/decaprenyl-phosphate GlcNAc-1-phosphate transferase: AMEC673_04445.
* 1D-myo-Inositol 3-phosphate <=> myo-Inositol. 1D-myo-Inositol 3-phosphate + H2O <=> myo-Inositol + Orthophosphate (R01187, EC 3.1.3.25). Catalysed by myo-inositol-1(or 4)-monophosphatase: AMEC673_13225.
* L-Arginine <=> Agmatine. L-Arginine <=> Agmatine + CO2 (R00566, EC 4.1.1.19). Catalysed by arginine decarboxylase: AMEC673_18560.
* N4-Acetylaminobutanal <=> 4-Acetamidobutanoate. N4-Acetylaminobutanal + NAD+ + H2O <=> 4-Acetamidobutanoate + NADH + H+ (R05050, EC 1.2.1.3). Catalysed by aldehyde dehydrogenase (NAD+): AMEC673_02200.
* (S)-Malate <=> Pyruvate + CO2. (S)-Malate + NADP+ <=> Pyruvate + CO2 + NADPH + H+ (R00216, EC 1.1.1.40). Catalysed by malate dehydrogenase (oxaloacetate-decarboxylating)(NADP+): AMEC673_17340.
* sn-Glycerol 3-phosphate <=> 1-Acyl-sn-glycerol 3-phosphate. sn-Glycerol 3-phosphate + Acyl-CoA <=> 1-Acyl-sn-glycerol 3-phosphate + CoA (R00851, EC 2.3.1.15). Catalysed by glycerol-3-phosphate O-acyltransferase: AMEC673_19245.
* 1-Acyl-sn-glycerol 3-phosphate <=> Phosphatidate. Phosphatidate + CoA <=> 1-Acyl-sn-glycerol 3-phosphate + Acyl-CoA (R02241, EC 2.3.1.51). Catalysed by 1-acyl-sn-glycerol-3-phosphate acyltransferase: AMEC673_15345; TAG lipase / steryl ester hydrolase / phospholipase A2 / LPA acyltransferase: AMEC673_12220.
* 1,2-Diacyl-sn-glycerol <=> Triacylglycerol. Triacylglycerol + CoA <=> 1,2-Diacyl-sn-glycerol + Acyl-CoA (R02251, EC 2.3.1.20). Catalysed by wax synthase / diacylglycerol O-acyltransferase: AMEC673_12205.
* 2,5-Dioxopentanoate <=> 2-Oxoglutarate. 2,5-Dioxopentanoate + NADP+ + H2O <=> 2-Oxoglutarate + NADPH + H+ (R00264, EC 1.2.1.3). Catalysed by aldehyde dehydrogenase (NAD+): AMEC673_02200.
* (S)-1-Pyrroline-5-carboxylate <=> L-Proline. L-Proline + NAD+ <=> (S)-1-Pyrroline-5-carboxylate + NADH + H+ (R01248, EC 1.5.1.2). Catalysed by pyrroline-5-carboxylate reductase: AMEC673_14700.
* Sedoheptulose 7-phosphate <=> D-glycero-alpha-D-manno-Heptose 7-phosphate (R09769, EC 5.3.1.28). Catalysed by D-sedoheptulose 7-phosphate isomerase: AMEC673_14990.
* 3-(Methylthio)propanoyl-CoA <=> 3-(Methylthio)acryloyl-CoA. 3-(Methylthio)propanoyl-CoA + Acceptor <=> 3-(Methylthio)acryloyl-CoA + Reduced acceptor (R11130, EC 1.3.99.41). Catalysed by 3-(methylsulfanyl)propanoyl-CoA dehydrogenase: AMEC673_03095, AMEC673_08095.
* 1,6-Anhydro-N-acetyl-beta-muramate <=> N-Acetylmuramic acid 6-phosphate. ATP + 1,6-Anhydro-N-acetyl-beta-muramate + H2O <=> ADP + N-Acetylmuramic acid 6-phosphate (R12755, EC 2.7.1.170). Catalysed by anhydro-N-acetylmuramic acid kinase: anmK (AMEC673_15185).
* Prephenate <=> 3-(4-Hydroxyphenyl)pyruvate. Prephenate + NAD+ <=> 3-(4-Hydroxyphenyl)pyruvate + CO2 + NADH + H+ (R01728, EC 1.3.1.12). Catalysed by chorismate mutase / prephenate dehydrogenase: tyrA.
* alpha-D-Glucose 6-phosphate <=> D-Glucose 1-phosphate. D-Glucose 1-phosphate <=> alpha-D-Glucose 6-phosphate (R00959, EC 5.4.2.2). Catalysed by phosphoglucomutase: AMEC673_07030.
* Pectin <=> Pectate. Pectin + n H2O <=> n Methanol + Pectate (R02362, EC 3.1.1.11). Catalysed by pectinesterase: AMEC673_11700.
* L-Ornithine <=> D-Ornithine (R00672, EC 5.1.1.10). Catalysed by amino-acid racemase: AMEC673_19150.
* L-Arogenate <=> L-Phenylalanine. L-Arogenate <=> L-Phenylalanine + H2O + CO2 (R00691, EC 4.2.1.51). Catalysed by chorismate mutase / prephenate dehydratase: AMEC673_06040.
